reductive TCA cycle II in Faecalibacterium taiwanense
Subsystem of faecalibacterium_taiwanense (brovolia/bacmodel), a genome-scale metabolic model of Faecalibacterium taiwanense. It holds 17 reactions and 1 gene.

1. (S)-malate:NAD+ oxidoreductase, EC 1.1.1.37
   NAD + L-Malate ⇌ H+ + NADH + Oxaloacetate  (cytosol)

2. citrate hydroxymutase, EC 4.2.1.3
   Citrate ⇌ Isocitrate  (cytosol)
   Genes: scaffold2_size492260_434

3. isocitrate hydro-lyase (cis-aconitate-forming), EC 4.2.1.3
   Isocitrate ⇌ H2O + cis-Aconitate  (cytosol)
   Genes: scaffold2_size492260_434

4. citrate hydro-lyase (cis-aconitate-forming), EC 4.2.1.3
   Citrate ⇌ H2O + cis-Aconitate  (cytosol)
   Genes: scaffold2_size492260_434

5. isocitrate hydro-lyase (cis-aconitate-forming), EC 4.2.1.3
   D-threo-Isocitric acid ⇌ H2O + cis-Aconitate  (cytosol)
   Genes: scaffold2_size492260_434

6. isocitrate hydro-lyase (cis-aconitate-forming), EC 4.2.1.3
   D-erythro-Isocitric acid ⇌ H2O + cis-Aconitate  (cytosol)
   Genes: scaffold2_size492260_434

7. 3-(3,5-Diiodo-4-hydroxyphenyl)lactate:NAD+ oxidoreductase, EC 1.1.1.37
   NAD + 3-(3,5-Diiodo-4-hydroxyphenyl)lactate ⇌ H+ + NADH + 3,5-Diiodo-4-hydroxyphenylpyruvate  (cytosol)

8. pyruvate ferredoxin oxidoreductase, EC 1.2.7.1
   H+ + CO2 + Acetyl-CoA + 2 Reducedferredoxin ⇌ Pyruvate + CoA + 2 Oxidizedferredoxin  (cytosol)

9. citrate hydroxymutase, EC 4.2.1.3
   Citrate ⇌ D-threo-Isocitric acid  (cytosol)
   Genes: scaffold2_size492260_434

10. citrate hydroxymutase, EC 4.2.1.3
   Citrate ⇌ D-erythro-Isocitric acid  (cytosol)
   Genes: scaffold2_size492260_434

11. fumarate reductase, EC 1.3.5.1
   Fumarate + Menaquinol 8 → Succinate + Menaquinone 8  (cytosol)

12. fumarate reductase complex (i.e. FRD, involved in anaerobic respiration, repressed in aerobic respiration), EC 1.3.5.1
   Succinate + Ubiquinone-8 → Fumarate + Ubiquinol-8  (cytosol)

13. fumarate reductase, EC 1.3.5.1
   Fumarate + 2-Demethylmenaquinol 8 → Succinate + 2-Demethylmenaquinone 8  (cytosol)

14. Succinic dehydrogenase, EC 1.3.5.1
   Succinate + Ubiquinone-6 → Fumarate + Ubiquinol-6  (cytosol)

15. fumarate reductase, EC 1.3.5.1
   Fumarate + Menaquinol6 → Succinate + Menaquinone6  (cytosol)

16. succinate dehydrogenase (menaquinol 7:0 proton), EC 1.3.5.1
   Fumarate [cytosol] + mql7 [extracellular space] ⇌ Succinate [cytosol] + Menaquinone 7 [extracellular space]

17. succinate dehydrogenase (methylmenaquinol 7: 0proton), EC 1.3.5.1
   Fumarate [cytosol] + methymenaquinol 7 [extracellular space] → Succinate [cytosol] + methylmenaquinone 7 [extracellular space]